Pathway: Fatty acid metabolism - Providencia huaxiensis
KEGG pathway prq01212
Organism: Providencia huaxiensis (Prokaryotes > Bacteria > Enterobacteria > Providencia)
Derived from the reference map by orthology, which does not show that the pathway is active here.
Class: Pathway map

## Fatty acid biosynthesis, elongation (module M00083, complete in this genome)
1) Acetyl-[acyl-carrier protein] + Malonyl-[acyl-carrier protein] => Acetoacetyl-[acp]. Acetyl-[acyl-carrier protein] + Malonyl-[acyl-carrier protein] <=> Acetoacetyl-[acp] + CO2 + Acyl-carrier protein (R04355, EC 2.3.1.179, 2.3.1.41). Catalysed by 3-oxoacyl-[acyl-carrier-protein] synthase I: fabB (CYG50_02510); 3-oxoacyl-[acyl-carrier-protein] synthase II: fabF (CYG50_03235), CYG50_18690.
2) Acetoacetyl-[acp] => (3R)-3-Hydroxybutanoyl-[acyl-carrier protein]. (3R)-3-Hydroxybutanoyl-[acyl-carrier protein] + NADP+ <=> Acetoacetyl-[acp] + NADPH + H+ (R04533, EC 1.1.1.100). Catalysed by 3-oxoacyl-[acyl-carrier protein] reductase: fabG (CYG50_03225), CYG50_15720, CYG50_16700, CYG50_18705, fabG (CYG50_18795).
3) (3R)-3-Hydroxybutanoyl-[acyl-carrier protein] => But-2-enoyl-[acyl-carrier protein]. (3R)-3-Hydroxybutanoyl-[acyl-carrier protein] <=> But-2-enoyl-[acyl-carrier protein] + H2O (R04428, EC 4.2.1.59). Catalysed by 3-hydroxyacyl-[acyl-carrier protein] dehydratase / trans-2-decenoyl-[acyl-carrier protein] isomerase: fabA (CYG50_09245); 3-hydroxyacyl-[acyl-carrier-protein] dehydratase: fabZ (CYG50_20810).
4) But-2-enoyl-[acyl-carrier protein] => Butyryl-[acp]. Butyryl-[acp] + NAD+ <=> But-2-enoyl-[acyl-carrier protein] + NADH + H+ (R04429, EC 1.3.1.9). Catalysed by enoyl-[acyl-carrier protein] reductase / trans-2-enoyl-CoA reductase (NAD+): CYG50_08195.
5) Butyryl-[acp] + Malonyl-[acyl-carrier protein] => 3-Oxohexanoyl-[acp]. Butyryl-[acp] + Malonyl-[acyl-carrier protein] <=> 3-Oxohexanoyl-[acp] + CO2 + Acyl-carrier protein (R04952, EC 2.3.1.179, 2.3.1.41). Catalysed by 3-oxoacyl-[acyl-carrier-protein] synthase I: fabB; 3-oxoacyl-[acyl-carrier-protein] synthase II: fabF, CYG50_18690.
6) 3-Oxohexanoyl-[acp] => (3R)-3-Hydroxyhexanoyl-[acyl-carrier protein]. (3R)-3-Hydroxyhexanoyl-[acyl-carrier protein] + NADP+ <=> 3-Oxohexanoyl-[acp] + NADPH + H+ (R04953, EC 1.1.1.100). Catalysed by 3-oxoacyl-[acyl-carrier protein] reductase: fabG, CYG50_15720, CYG50_16700, CYG50_18705.
7) (3R)-3-Hydroxyhexanoyl-[acyl-carrier protein] => trans-Hex-2-enoyl-[acp]. (3R)-3-Hydroxyhexanoyl-[acyl-carrier protein] <=> trans-Hex-2-enoyl-[acp] + H2O (R04954, EC 4.2.1.59). Catalysed by 3-hydroxyacyl-[acyl-carrier protein] dehydratase / trans-2-decenoyl-[acyl-carrier protein] isomerase: fabA; 3-hydroxyacyl-[acyl-carrier-protein] dehydratase: fabZ.
8) trans-Hex-2-enoyl-[acp] => Hexanoyl-[acp]. Hexanoyl-[acp] + NAD+ <=> trans-Hex-2-enoyl-[acp] + NADH + H+ (R04955, EC 1.3.1.9). Catalysed by enoyl-[acyl-carrier protein] reductase / trans-2-enoyl-CoA reductase (NAD+): CYG50_08195.
9) Hexanoyl-[acp] + Malonyl-[acyl-carrier protein] => 3-Oxooctanoyl-[acp]. Hexanoyl-[acp] + Malonyl-[acyl-carrier protein] <=> 3-Oxooctanoyl-[acp] + CO2 + Acyl-carrier protein (R04957, EC 2.3.1.179, 2.3.1.41). Catalysed by 3-oxoacyl-[acyl-carrier-protein] synthase I: fabB; 3-oxoacyl-[acyl-carrier-protein] synthase II: fabF, CYG50_18690.
10) 3-Oxooctanoyl-[acp] => (3R)-3-Hydroxyoctanoyl-[acyl-carrier protein]. (3R)-3-Hydroxyoctanoyl-[acyl-carrier protein] + NADP+ <=> 3-Oxooctanoyl-[acp] + NADPH + H+ (R04536, EC 1.1.1.100). Catalysed by 3-oxoacyl-[acyl-carrier protein] reductase: fabG, CYG50_15720, CYG50_16700, CYG50_18705.
11) (3R)-3-Hydroxyoctanoyl-[acyl-carrier protein] => trans-Oct-2-enoyl-[acp]. (3R)-3-Hydroxyoctanoyl-[acyl-carrier protein] <=> trans-Oct-2-enoyl-[acp] + H2O (R04537, EC 4.2.1.59). Catalysed by 3-hydroxyacyl-[acyl-carrier protein] dehydratase / trans-2-decenoyl-[acyl-carrier protein] isomerase: fabA; 3-hydroxyacyl-[acyl-carrier-protein] dehydratase: fabZ.
12) trans-Oct-2-enoyl-[acp] => Octanoyl-[acp]. Octanoyl-[acp] + NAD+ <=> trans-Oct-2-enoyl-[acp] + NADH + H+ (R04958, EC 1.3.1.9). Catalysed by enoyl-[acyl-carrier protein] reductase / trans-2-enoyl-CoA reductase (NAD+): CYG50_08195.
13) Octanoyl-[acp] + Malonyl-[acyl-carrier protein] => 3-Oxodecanoyl-[acp]. Octanoyl-[acp] + Malonyl-[acyl-carrier protein] <=> 3-Oxodecanoyl-[acp] + CO2 + Acyl-carrier protein (R04960, EC 2.3.1.179, 2.3.1.41). Catalysed by 3-oxoacyl-[acyl-carrier-protein] synthase I: fabB; 3-oxoacyl-[acyl-carrier-protein] synthase II: fabF, CYG50_18690.
14) 3-Oxodecanoyl-[acp] => (3R)-3-Hydroxydecanoyl-[acyl-carrier protein]. (3R)-3-Hydroxydecanoyl-[acyl-carrier protein] + NADP+ <=> 3-Oxodecanoyl-[acp] + NADPH (R04534, EC 1.1.1.100). Catalysed by 3-oxoacyl-[acyl-carrier protein] reductase: fabG, CYG50_15720, CYG50_16700, CYG50_18705.
15) (3R)-3-Hydroxydecanoyl-[acyl-carrier protein] => trans-Dec-2-enoyl-[acp]. (3R)-3-Hydroxydecanoyl-[acyl-carrier protein] <=> trans-Dec-2-enoyl-[acp] + H2O (R04535, EC 4.2.1.59). Catalysed by 3-hydroxyacyl-[acyl-carrier protein] dehydratase / trans-2-decenoyl-[acyl-carrier protein] isomerase: fabA; 3-hydroxyacyl-[acyl-carrier-protein] dehydratase: fabZ.
16) trans-Dec-2-enoyl-[acp] => Decanoyl-[acp]. Decanoyl-[acp] + NAD+ <=> trans-Dec-2-enoyl-[acp] + NADH + H+ (R04961, EC 1.3.1.9). Catalysed by enoyl-[acyl-carrier protein] reductase / trans-2-enoyl-CoA reductase (NAD+): CYG50_08195.
17) Decanoyl-[acp] + Malonyl-[acyl-carrier protein] => 3-Oxododecanoyl-[acp]. Decanoyl-[acp] + Malonyl-[acyl-carrier protein] <=> 3-Oxododecanoyl-[acp] + CO2 + Acyl-carrier protein (R04963, EC 2.3.1.179, 2.3.1.41). Catalysed by 3-oxoacyl-[acyl-carrier-protein] synthase I: fabB; 3-oxoacyl-[acyl-carrier-protein] synthase II: fabF, CYG50_18690.
18) 3-Oxododecanoyl-[acp] => (3R)-3-Hydroxydodecanoyl-[acyl-carrier protein]. (3R)-3-Hydroxydodecanoyl-[acyl-carrier protein] + NADP+ <=> 3-Oxododecanoyl-[acp] + NADPH + H+ (R04964, EC 1.1.1.100). Catalysed by 3-oxoacyl-[acyl-carrier protein] reductase: fabG, CYG50_15720, CYG50_16700, CYG50_18705.
19) (3R)-3-Hydroxydodecanoyl-[acyl-carrier protein] => trans-Dodec-2-enoyl-[acp]. (3R)-3-Hydroxydodecanoyl-[acyl-carrier protein] <=> trans-Dodec-2-enoyl-[acp] + H2O (R04965, EC 4.2.1.59). Catalysed by 3-hydroxyacyl-[acyl-carrier protein] dehydratase / trans-2-decenoyl-[acyl-carrier protein] isomerase: fabA; 3-hydroxyacyl-[acyl-carrier-protein] dehydratase: fabZ.
20) trans-Dodec-2-enoyl-[acp] => Dodecanoyl-[acyl-carrier protein]. Dodecanoyl-[acyl-carrier protein] + NAD+ <=> trans-Dodec-2-enoyl-[acp] + NADH + H+ (R04724, EC 1.3.1.9). Catalysed by enoyl-[acyl-carrier protein] reductase / trans-2-enoyl-CoA reductase (NAD+): CYG50_08195.
21) Dodecanoyl-[acyl-carrier protein] + Malonyl-[acyl-carrier protein] => 3-Oxotetradecanoyl-[acp]. Dodecanoyl-[acyl-carrier protein] + Malonyl-[acyl-carrier protein] <=> 3-Oxotetradecanoyl-[acp] + CO2 + Acyl-carrier protein (R04726, EC 2.3.1.179, 2.3.1.41). Catalysed by 3-oxoacyl-[acyl-carrier-protein] synthase I: fabB; 3-oxoacyl-[acyl-carrier-protein] synthase II: fabF, CYG50_18690.
22) 3-Oxotetradecanoyl-[acp] => (3R)-3-Hydroxytetradecanoyl-[acyl-carrier protein]. (3R)-3-Hydroxytetradecanoyl-[acyl-carrier protein] + NADP+ <=> 3-Oxotetradecanoyl-[acp] + NADPH + H+ (R04566, EC 1.1.1.100). Catalysed by 3-oxoacyl-[acyl-carrier protein] reductase: fabG, CYG50_15720, CYG50_16700, CYG50_18705.
23) (3R)-3-Hydroxytetradecanoyl-[acyl-carrier protein] => trans-Tetradec-2-enoyl-[acp]. (3R)-3-Hydroxytetradecanoyl-[acyl-carrier protein] <=> trans-Tetradec-2-enoyl-[acp] + H2O (R04568, EC 4.2.1.59). Catalysed by 3-hydroxyacyl-[acyl-carrier protein] dehydratase / trans-2-decenoyl-[acyl-carrier protein] isomerase: fabA; 3-hydroxyacyl-[acyl-carrier-protein] dehydratase: fabZ.
24) trans-Tetradec-2-enoyl-[acp] => Tetradecanoyl-[acp]. Tetradecanoyl-[acp] + NAD+ <=> trans-Tetradec-2-enoyl-[acp] + NADH + H+ (R04966, EC 1.3.1.9). Catalysed by enoyl-[acyl-carrier protein] reductase / trans-2-enoyl-CoA reductase (NAD+): CYG50_08195.
25) Tetradecanoyl-[acp] + Malonyl-[acyl-carrier protein] => 3-Oxohexadecanoyl-[acp]. Tetradecanoyl-[acp] + Malonyl-[acyl-carrier protein] <=> 3-Oxohexadecanoyl-[acp] + CO2 + Acyl-carrier protein (R04968, EC 2.3.1.179, 2.3.1.41). Catalysed by 3-oxoacyl-[acyl-carrier-protein] synthase I: fabB; 3-oxoacyl-[acyl-carrier-protein] synthase II: fabF, CYG50_18690.
26) 3-Oxohexadecanoyl-[acp] => (3R)-3-Hydroxypalmitoyl-[acyl-carrier protein]. (3R)-3-Hydroxypalmitoyl-[acyl-carrier protein] + NADP+ <=> 3-Oxohexadecanoyl-[acp] + NADPH + H+ (R04543, EC 1.1.1.100). Catalysed by 3-oxoacyl-[acyl-carrier protein] reductase: fabG, CYG50_15720, CYG50_16700, CYG50_18705.
27) (3R)-3-Hydroxypalmitoyl-[acyl-carrier protein] => trans-Hexadec-2-enoyl-[acp]. (3R)-3-Hydroxypalmitoyl-[acyl-carrier protein] <=> trans-Hexadec-2-enoyl-[acp] + H2O (R04544, EC 4.2.1.59). Catalysed by 3-hydroxyacyl-[acyl-carrier protein] dehydratase / trans-2-decenoyl-[acyl-carrier protein] isomerase: fabA; 3-hydroxyacyl-[acyl-carrier-protein] dehydratase: fabZ.
28) trans-Hexadec-2-enoyl-[acp] => Hexadecanoyl-[acp]. Hexadecanoyl-[acp] + NAD+ <=> trans-Hexadec-2-enoyl-[acp] + NADH + H+ (R04969, EC 1.3.1.9). Catalysed by enoyl-[acyl-carrier protein] reductase / trans-2-enoyl-CoA reductase (NAD+): CYG50_08195.

## beta-Oxidation (module M00087, complete in this genome)
1) Palmitoyl-CoA => trans-Hexadec-2-enoyl-CoA. Palmitoyl-CoA + FAD <=> trans-Hexadec-2-enoyl-CoA + FADH2 (R01279, EC 1.3.99.-). Catalysed by acyl-CoA dehydrogenase: CYG50_11015.
2) trans-Hexadec-2-enoyl-CoA <=> (S)-3-Hydroxyhexadecanoyl-CoA. (S)-3-Hydroxyhexadecanoyl-CoA <=> trans-Hexadec-2-enoyl-CoA + H2O (R04738, EC 4.2.1.17). Catalysed by enoyl-CoA hydratase: CYG50_15055; 3-hydroxyacyl-CoA dehydrogenase / enoyl-CoA hydratase / 3-hydroxybutyryl-CoA epimerase: fadJ (CYG50_02435); 3-hydroxyacyl-CoA dehydrogenase / enoyl-CoA hydratase / 3-hydroxybutyryl-CoA epimerase / enoyl-CoA isomerase: fadB (CYG50_13155).
3) (S)-3-Hydroxyhexadecanoyl-CoA <=> 3-Oxopalmitoyl-CoA. (S)-3-Hydroxyhexadecanoyl-CoA + NAD+ <=> 3-Oxopalmitoyl-CoA + NADH + H+ (R04737, EC 1.1.1.35). Catalysed by 3-hydroxyacyl-CoA dehydrogenase / enoyl-CoA hydratase / 3-hydroxybutyryl-CoA epimerase: fadJ; 3-hydroxyacyl-CoA dehydrogenase / enoyl-CoA hydratase / 3-hydroxybutyryl-CoA epimerase / enoyl-CoA isomerase: fadB.
4) 3-Oxopalmitoyl-CoA <=> Tetradecanoyl-CoA + Acetyl-CoA. Tetradecanoyl-CoA + Acetyl-CoA <=> CoA + 3-Oxopalmitoyl-CoA (R03991, EC 2.3.1.16). Catalysed by acetyl-CoA acyltransferase: fadI (CYG50_02430), fadA (CYG50_13160).
5) Tetradecanoyl-CoA => trans-Tetradec-2-enoyl-CoA. Tetradecanoyl-CoA + FAD <=> trans-Tetradec-2-enoyl-CoA + FADH2 (R03990, EC 1.3.99.-). Catalysed by acyl-CoA dehydrogenase: CYG50_11015.
6) trans-Tetradec-2-enoyl-CoA <=> (S)-3-Hydroxytetradecanoyl-CoA. (S)-3-Hydroxytetradecanoyl-CoA <=> trans-Tetradec-2-enoyl-CoA + H2O (R04740, EC 4.2.1.17). Catalysed by enoyl-CoA hydratase: CYG50_15055; 3-hydroxyacyl-CoA dehydrogenase / enoyl-CoA hydratase / 3-hydroxybutyryl-CoA epimerase: fadJ; 3-hydroxyacyl-CoA dehydrogenase / enoyl-CoA hydratase / 3-hydroxybutyryl-CoA epimerase / enoyl-CoA isomerase: fadB.
7) (S)-3-Hydroxytetradecanoyl-CoA <=> 3-Oxotetradecanoyl-CoA. (S)-3-Hydroxytetradecanoyl-CoA + NAD+ <=> 3-Oxotetradecanoyl-CoA + NADH (R04739, EC 1.1.1.35). Catalysed by 3-hydroxyacyl-CoA dehydrogenase / enoyl-CoA hydratase / 3-hydroxybutyryl-CoA epimerase: fadJ; 3-hydroxyacyl-CoA dehydrogenase / enoyl-CoA hydratase / 3-hydroxybutyryl-CoA epimerase / enoyl-CoA isomerase: fadB.
8) 3-Oxotetradecanoyl-CoA <=> Lauroyl-CoA + Acetyl-CoA. Lauroyl-CoA + Acetyl-CoA <=> CoA + 3-Oxotetradecanoyl-CoA (R03858, EC 2.3.1.16). Catalysed by acetyl-CoA acyltransferase: fadI, fadA.
9) Lauroyl-CoA => 2-trans-Dodecenoyl-CoA. Lauroyl-CoA + FAD <=> 2-trans-Dodecenoyl-CoA + FADH2 (R03857, EC 1.3.99.-). Catalysed by acyl-CoA dehydrogenase: CYG50_11015.
10) 2-trans-Dodecenoyl-CoA <=> (S)-3-Hydroxydodecanoyl-CoA. (S)-3-Hydroxydodecanoyl-CoA <=> 2-trans-Dodecenoyl-CoA + H2O (R04170, EC 4.2.1.17). Catalysed by enoyl-CoA hydratase: CYG50_15055; 3-hydroxyacyl-CoA dehydrogenase / enoyl-CoA hydratase / 3-hydroxybutyryl-CoA epimerase: fadJ; 3-hydroxyacyl-CoA dehydrogenase / enoyl-CoA hydratase / 3-hydroxybutyryl-CoA epimerase / enoyl-CoA isomerase: fadB.
11) (S)-3-Hydroxydodecanoyl-CoA <=> 3-Oxododecanoyl-CoA. (S)-3-Hydroxydodecanoyl-CoA + NAD+ <=> 3-Oxododecanoyl-CoA + NADH + H+ (R04741, EC 1.1.1.35). Catalysed by 3-hydroxyacyl-CoA dehydrogenase / enoyl-CoA hydratase / 3-hydroxybutyryl-CoA epimerase: fadJ; 3-hydroxyacyl-CoA dehydrogenase / enoyl-CoA hydratase / 3-hydroxybutyryl-CoA epimerase / enoyl-CoA isomerase: fadB.
12) 3-Oxododecanoyl-CoA <=> Decanoyl-CoA + Acetyl-CoA. Decanoyl-CoA + Acetyl-CoA <=> CoA + 3-Oxododecanoyl-CoA (R04742, EC 2.3.1.16). Catalysed by acetyl-CoA acyltransferase: fadI, fadA.
13) Decanoyl-CoA => trans-Dec-2-enoyl-CoA. Decanoyl-CoA + FAD <=> trans-Dec-2-enoyl-CoA + FADH2 (R04754, EC 1.3.99.-). Catalysed by acyl-CoA dehydrogenase: CYG50_11015.
14) trans-Dec-2-enoyl-CoA <=> (S)-Hydroxydecanoyl-CoA. (S)-Hydroxydecanoyl-CoA <=> trans-Dec-2-enoyl-CoA + H2O (R04744, EC 4.2.1.17). Catalysed by enoyl-CoA hydratase: CYG50_15055; 3-hydroxyacyl-CoA dehydrogenase / enoyl-CoA hydratase / 3-hydroxybutyryl-CoA epimerase: fadJ; 3-hydroxyacyl-CoA dehydrogenase / enoyl-CoA hydratase / 3-hydroxybutyryl-CoA epimerase / enoyl-CoA isomerase: fadB.
15) (S)-Hydroxydecanoyl-CoA <=> 3-Oxodecanoyl-CoA. Reaction R04743. No gene is listed for this step.
16) 3-Oxodecanoyl-CoA <=> Octanoyl-CoA + Acetyl-CoA. Octanoyl-CoA + Acetyl-CoA <=> CoA + 3-Oxodecanoyl-CoA (R03778, EC 2.3.1.16). Catalysed by acetyl-CoA acyltransferase: fadI, fadA.
17) Octanoyl-CoA => trans-Oct-2-enoyl-CoA. Octanoyl-CoA + FAD <=> trans-Oct-2-enoyl-CoA + FADH2 (R03777, EC 1.3.99.-). Catalysed by acyl-CoA dehydrogenase: CYG50_11015.
18) trans-Oct-2-enoyl-CoA <=> (S)-3-Hydroxyoctanoyl-CoA. (S)-3-Hydroxyoctanoyl-CoA <=> trans-Oct-2-enoyl-CoA + H2O (R04746, EC 4.2.1.17). Catalysed by enoyl-CoA hydratase: CYG50_15055; 3-hydroxyacyl-CoA dehydrogenase / enoyl-CoA hydratase / 3-hydroxybutyryl-CoA epimerase: fadJ; 3-hydroxyacyl-CoA dehydrogenase / enoyl-CoA hydratase / 3-hydroxybutyryl-CoA epimerase / enoyl-CoA isomerase: fadB.
19) (S)-3-Hydroxyoctanoyl-CoA <=> 3-Oxooctanoyl-CoA. (S)-3-Hydroxyoctanoyl-CoA + NAD+ <=> 3-Oxooctanoyl-CoA + NADH + H+ (R04745, EC 1.1.1.35). Catalysed by 3-hydroxyacyl-CoA dehydrogenase / enoyl-CoA hydratase / 3-hydroxybutyryl-CoA epimerase: fadJ; 3-hydroxyacyl-CoA dehydrogenase / enoyl-CoA hydratase / 3-hydroxybutyryl-CoA epimerase / enoyl-CoA isomerase: fadB.
20) 3-Oxooctanoyl-CoA <=> Hexanoyl-CoA + Acetyl-CoA. Hexanoyl-CoA + Acetyl-CoA <=> CoA + 3-Oxooctanoyl-CoA (R04747, EC 2.3.1.16). Catalysed by acetyl-CoA acyltransferase: fadI, fadA.
21) Hexanoyl-CoA => trans-Hex-2-enoyl-CoA. Hexanoyl-CoA + FAD <=> trans-Hex-2-enoyl-CoA + FADH2 (R04751, EC 1.3.99.-). Catalysed by acyl-CoA dehydrogenase: CYG50_11015.
22) trans-Hex-2-enoyl-CoA <=> (S)-Hydroxyhexanoyl-CoA. (S)-Hydroxyhexanoyl-CoA <=> trans-Hex-2-enoyl-CoA + H2O (R04749, EC 4.2.1.17). Catalysed by enoyl-CoA hydratase: CYG50_15055; 3-hydroxyacyl-CoA dehydrogenase / enoyl-CoA hydratase / 3-hydroxybutyryl-CoA epimerase: fadJ; 3-hydroxyacyl-CoA dehydrogenase / enoyl-CoA hydratase / 3-hydroxybutyryl-CoA epimerase / enoyl-CoA isomerase: fadB.
23) (S)-Hydroxyhexanoyl-CoA <=> 3-Oxohexanoyl-CoA. (S)-Hydroxyhexanoyl-CoA + NAD+ <=> 3-Oxohexanoyl-CoA + NADH + H+ (R04748, EC 1.1.1.35). Catalysed by 3-hydroxyacyl-CoA dehydrogenase / enoyl-CoA hydratase / 3-hydroxybutyryl-CoA epimerase: fadJ; 3-hydroxyacyl-CoA dehydrogenase / enoyl-CoA hydratase / 3-hydroxybutyryl-CoA epimerase / enoyl-CoA isomerase: fadB.
24) 3-Oxohexanoyl-CoA <=> Butanoyl-CoA + Acetyl-CoA. Acetyl-CoA + Butanoyl-CoA <=> CoA + 3-Oxohexanoyl-CoA (R01177, EC 2.3.1.16, 2.3.1.9). Catalysed by acetyl-CoA C-acetyltransferase: CYG50_18800; acetyl-CoA acyltransferase: fadI, fadA.
25) Butanoyl-CoA <=> Crotonoyl-CoA. Butanoyl-CoA + FAD <=> FADH2 + Crotonoyl-CoA (R01175, EC 1.3.99.-). Catalysed by acyl-CoA dehydrogenase: CYG50_11015.
26) Crotonoyl-CoA <=> (S)-3-Hydroxybutanoyl-CoA. (S)-3-Hydroxybutanoyl-CoA <=> Crotonoyl-CoA + H2O (R03026, EC 4.2.1.17). Catalysed by enoyl-CoA hydratase: CYG50_15055; 3-hydroxyacyl-CoA dehydrogenase / enoyl-CoA hydratase / 3-hydroxybutyryl-CoA epimerase: fadJ; 3-hydroxyacyl-CoA dehydrogenase / enoyl-CoA hydratase / 3-hydroxybutyryl-CoA epimerase / enoyl-CoA isomerase: fadB.
27) (S)-3-Hydroxybutanoyl-CoA <=> Acetoacetyl-CoA. (S)-3-Hydroxybutanoyl-CoA + NAD+ <=> Acetoacetyl-CoA + NADH + H+ (R01975, EC 1.1.1.35). Catalysed by 3-hydroxyacyl-CoA dehydrogenase / enoyl-CoA hydratase / 3-hydroxybutyryl-CoA epimerase: fadJ; 3-hydroxyacyl-CoA dehydrogenase / enoyl-CoA hydratase / 3-hydroxybutyryl-CoA epimerase / enoyl-CoA isomerase: fadB.
28) Acetoacetyl-CoA <=> Acetyl-CoA. 2 Acetyl-CoA <=> CoA + Acetoacetyl-CoA (R00238, EC 2.3.1.16, 2.3.1.9). Catalysed by acetyl-CoA C-acetyltransferase: CYG50_18800; acetyl-CoA acyltransferase: fadI, fadA.

## Fatty acid biosynthesis, initiation (module M00082, complete in this genome)
1) Acetyl-CoA => Malonyl-CoA. ATP + Acetyl-CoA + HCO3- <=> ADP + Orthophosphate + Malonyl-CoA (R00742, EC 6.4.1.2). Catalysed by acetyl-CoA carboxylase, biotin carboxylase subunit: accC (CYG50_19730); acetyl-CoA carboxylase carboxyl transferase subunit alpha: accA (CYG50_05645), accA (CYG50_20835); acetyl-CoA carboxylase carboxyl transferase subunit beta: accD (CYG50_02585); acetyl-CoA carboxylase biotin carboxyl carrier protein: accB (CYG50_22945); acetyl-CoA/propionyl-CoA/long-chain acyl-CoA carboxylase, biotin carboxylase, biotin carboxyl carrier protein: CYG50_02925.
2) Malonyl-CoA => Malonyl-[acyl-carrier protein]. Malonyl-CoA + Acyl-carrier protein <=> CoA + Malonyl-[acyl-carrier protein] (R01626, EC 2.3.1.39). Catalysed by [acyl-carrier-protein] S-malonyltransferase: fabD (CYG50_03220).
3) From the substrate of step 1: Acetyl-CoA => Acetyl-[acyl-carrier protein]. Reaction R01624. No gene is listed for this step.
4) Acetyl-[acyl-carrier protein] + Malonyl-[acyl-carrier protein] => Acetoacetyl-[acp]. Reaction R04355 (fabB, fabF, CYG50_18690), as in step 1 of module M00083.
* Alternative to steps 3-4: Acetyl-CoA + Malonyl-[acyl-carrier protein] => Acetoacetyl-[acp]. Acetyl-CoA + Malonyl-[acyl-carrier protein] <=> Acetoacetyl-[acp] + CoA + CO2 (R10707, EC 2.3.1.180). Catalysed by 3-oxoacyl-[acyl-carrier-protein] synthase III: CYG50_03215, CYG50_19160.

## Further reactions
* Hexadecanoic acid => Palmitoyl-CoA. ATP + Hexadecanoic acid + CoA <=> AMP + Palmitoyl-CoA + Diphosphate (R01280, EC 6.2.1.3). Catalysed by long-chain-fatty-acid---CoA ligase: fadD (CYG50_06270), CYG50_22520.
* Hexadecanoyl-[acp] => 3-Oxostearoyl-[acp]. Hexadecanoyl-[acp] + Malonyl-[acyl-carrier protein] <=> 3-Oxostearoyl-[acp] + Acyl-carrier protein + CO2 (R07762, EC 2.3.1.179, 2.3.1.41). Catalysed by 3-oxoacyl-[acyl-carrier-protein] synthase I: fabB; 3-oxoacyl-[acyl-carrier-protein] synthase II: fabF, CYG50_18690.
* 3-Oxostearoyl-[acp] => (3R)-3-Hydroxyoctadecanoyl-[acyl-carrier protein]. 3-Oxostearoyl-[acp] + NADPH + H+ <=> (3R)-3-Hydroxyoctadecanoyl-[acyl-carrier protein] + NADP+ (R07763, EC 1.1.1.100). Catalysed by 3-oxoacyl-[acyl-carrier protein] reductase: fabG, CYG50_15720, CYG50_16700, CYG50_18705.
* (3R)-3-Hydroxyoctadecanoyl-[acyl-carrier protein] => (2E)-Octadecenoyl-[acp]. (3R)-3-Hydroxyoctadecanoyl-[acyl-carrier protein] <=> (2E)-Octadecenoyl-[acp] + H2O (R07764, EC 2.3.1.-, 4.2.1.-). Catalysed by 3-hydroxyacyl-[acyl-carrier-protein] dehydratase: fabZ.

## Modules complete in this genome
* beta-Oxidation, acyl-CoA synthesis (M00086)
* Fatty acid biosynthesis, initiation (M00082)
* Fatty acid biosynthesis, elongation (M00083)
* beta-Oxidation (M00087)
